Cell wall in an organism or community that the file does not name
Subsystem of L_paracasei (cdanielmachado/carveme_paper), a genome-scale metabolic model of an organism or community that the file does not name. It holds 8 reactions and 4 genes.
The model file names no subsystems; reactions are grouped by the subsystem or pathway that their identifiers have in BiGG, VMH, KEGG or MetaCyc, so a group may be only a fragment of its pathway.

1. Lipoteichoic acid synthesis  n24   linked  glucose substituted
   2400 UDPglucose + 2400 CDPglycerol + Diglucosyl 1 2 diacylglycerol → 2400 CMP + 4800 H+ + 2400 UDP + Lipoteichoic acid n24 linked glucose substituted  (cytosol)

2. Lipoteichoic acid synthesis  n24   linked  N acetylglucosamine substituted
   2400 UDP-N-acetyl-D-glucosamine + 2400 CDPglycerol + Diglucosyl 1 2 diacylglycerol → 2400 CMP + 4800 H+ + 2400 UDP + Lipoteichoic acid n24 linked N acetyl D glucosamine  (cytosol)

3. Lipoteichoic acid synthesis  n24   unliked  D alanine substituted
   2400 D-Alanine + 2400 ATP + 2400 H2O + 2400 CDPglycerol + Diglucosyl 1 2 diacylglycerol → 2400 AMP + 2400 CMP + 4800 H+ + 2400 Diphosphate + Lipoteichoic acid n24 linked D alanine substituted  (cytosol)
   Genes: ATCCSD5275_00148 and ATCCSD5275_00149 and ATCCSD5275_00150 and ATCCSD5275_00151

4. Lipoteichoic acid synthesis  n24   linked  unsubstituted
   2400 CDPglycerol + Diglucosyl 1 2 diacylglycerol → 2400 CMP + 2400 H+ + Lipoteichoic acid n24 linked unsubstituted  (cytosol)

5. Peptidoglycan subunit synthesis
   Undecaprenyl-diphospho-N-acetylmuramoyl-(N-acetylglucosamine)-L-ala-D-glu-meso-2,6-diaminopimeloyl-D-ala-D-ala → H+ + Undecaprenyl diphosphate + Peptidoglycan subunit of Bacillus subtilis  (cytosol)

6. Glycerol teichoic acid  n45   unlinked  unsubstituted
   UDP-N-acetyl-D-glucosamine + UDP-N-acetyl-D-mannosamine + 45 CDPglycerol → 45 CMP + 46 H+ + UDP + UMP + Glycerol teichoic acid n45 unlinked unsubstituted  (cytosol)

7. Glycerol teichoic acid  n45   unlinked  D ala substituted
   45 D-Alanine + 45 ATP + 45 H2O + UDP-N-acetyl-D-glucosamine + UDP-N-acetyl-D-mannosamine + 45 CDPglycerol → 45 AMP + 45 CMP + 91 H+ + 45 Diphosphate + UDP + UMP + Glycerol teichoic acid n45 unlinked D ala substituted  (cytosol)

8. Glycerol teichoic acid  n45   unlinked  glucose substituted
   H2O + UDP-N-acetyl-D-glucosamine + UDP-N-acetyl-D-mannosamine + 45 UDPglucose + 45 CDPglycerol → 45 CMP + 91 H+ + 46 UDP + UMP + Glycerol teichoic acid n45 unlinked glucose substituted  (cytosol)

Genes: ATCCSD5275_00148, ATCCSD5275_00149, ATCCSD5275_00150, ATCCSD5275_00151